Terpenoid backbone biosynthesis in Lacticaseibacillus paracasei subsp. paracasei Lpp48
Subsystem of Lactobacillus paracasei subsp. paracasei Lpp48 (Tjmoutinho/Lactobacillus), a genome-scale metabolic model of Lacticaseibacillus paracasei subsp. paracasei Lpp48. It holds 8 reactions and 9 genes.
The model file names no subsystems; reactions are grouped by the subsystem or pathway that their identifiers have in BiGG, VMH, KEGG or MetaCyc, so a group may be only a fragment of its pathway.

1. ATP:(R)-mevalonate 5-phosphotransferase (rxn01607_c), EC 2.7.1.36
   ATP + Mevalonic acid <-> ADP + H+ + 5-phosphomevalonate  (cytosol)
   Genes: 1256217_._3_._peg_._737

2. ATP:(R)-5-phosphomevalonate phosphotransferase (rxn02322_c), EC 2.7.4.2
   ATP + H+ + 5-phosphomevalonate <-> ADP + 5-diphosphomevalonate  (cytosol)
   Genes: 1256217_._3_._peg_._2790 or 1256217_._3_._peg_._913

3. ATP:(R)-5-diphosphomevalonate carboxy-lyase (adding ATP; isopentenyl-diphosphate-forming) (rxn00829_c), EC 4.1.1.33
   ATP + 5-diphosphomevalonate -> ADP + Phosphate + CO2 + Isopentenyldiphosphate  (cytosol)
   Genes: 1256217_._3_._peg_._738

4. trans,trans-Farnesyl-diphosphate:isopentenyl-diphosphate farnesyltranstransferase (rxn01486_c), EC 2.5.1.29
   Isopentenyldiphosphate + Farnesyldiphosphate -> PPi + H+ + Geranylgeranyl diphosphate  (cytosol)
   Genes: 1256217_._3_._peg_._1308 or 1256217_._3_._peg_._1704

5. Isopentenyl-diphosphate delta3-delta2-isomerase (rxn00830_c), EC 5.3.3.2
   Isopentenyldiphosphate <-> DMAPP  (cytosol)
   Genes: 1256217_._3_._peg_._213

6. Dimethylallyl-diphosphate:isopentenyl-diphosphate (rxn01213_c), EC 2.5.1.1
   Isopentenyldiphosphate + DMAPP <-> PPi + H+ + Geranyldiphosphate  (cytosol)
   Genes: 1256217_._3_._peg_._2109

7. Geranyl-diphosphate:isopentenyl-diphosphate geranyltrans-transferase (rxn01466_c), EC 2.5.1.10
   Isopentenyldiphosphate + Geranyldiphosphate <-> PPi + H+ + Farnesyldiphosphate  (cytosol)
   Genes: 1256217_._3_._peg_._2109 or 1256217_._3_._peg_._2109

8. Undecaprenyl diphosphate synthase (rxn09345_c), EC 2.5.1.31
   8 Isopentenyldiphosphate + Farnesyldiphosphate <-> 8 PPi + 8 H+ + Bactoprenyl diphosphate  (cytosol)
   Genes: 1256217_._3_._peg_._1095